Organism: Campylobacter lari
Category: Metabolite Pathway / Metabolic
Propagated by homology from SMP0653536

Summary:
The metabolism of 1-Acyl-sn-glycero-3-phosphoethanolamine compounds represents a tightly coordinated sequence of biosynthetic and degradative processes that connect lipid metabolism with central carbon pathways such as glycolysis. The pathway typically begins with the formation of glycerol 3-phosphate, generated through the NADPH-dependent reduction of dihydroxyacetone phosphate (DHAP) by glycerol-3-phosphate dehydrogenase, linking the lipid pathway to glycolytic intermediates. This glycerol 3-phosphate then serves as a foundational scaffold for phospholipid biosynthesis. In the first acylation step, glycerol-3-phosphate acyltransferase transfers an acyl group from a corresponding acyl-CoA (such as lauroyl-, myristoyl-, or palmitoyl-CoA) to the sn-1 position, producing a lysophosphatidic acid (LysoPA) species. A second acyl chain, typically unsaturated, is added at the sn-2 position by 1-acylglycerol-3-phosphate O-acyltransferase, forming a fully acylated phosphatidic acid (PA). This PA is then activated by CDP-diglyceride synthetase using cytidine triphosphate (CTP) to yield CDP-diacylglycerol (CDP-DG), a key intermediate in the biosynthesis of phospholipids. Through the action of phosphatidylserine synthase, L-serine is incorporated to form phosphatidylserine (PS), which is subsequently decarboxylated by phosphatidylserine decarboxylase to produce phosphatidylethanolamine (PE). This PE can then undergo N-acylation of its ethanolamine headgroup, catalyzed by phospholipase A1, which transfers an additional acyl group (often saturated) from an acyl-CoA to form 1-Acyl-sn-glycero-3-phosphoethanolamine (N-acyl-PE). At this point, the N-acyl-PE molecule may function as a membrane-associated signaling or structural lipid. However, it can also be routed back into central metabolism. Glycerophosphoryl diester phosphodiesterase hydrolyzes the compound to yield 1-acyl-sn-glycerol 3-phosphate, ethanolamine, and a proton. The liberated ethanolamine is further catabolized by ethanolamine ammonia-lyase, which converts it into acetaldehyde and ammonia. Acetaldehyde is then oxidized by acetaldehyde dehydrogenase in the presence of NAD⁺ and Coenzyme A to form acetyl-CoA, a core metabolic intermediate that feeds directly into the TCA cycle or glycolysis via the acetyl-CoA.

Pathway: 2-Acyl-sn-glycero-3-phosphoglycerol (N-C16:0) metabolism (SMP0680459)